Reactions with no subsystem in Bacteroides finegoldii (metagenomic species pangenome msp_0022) (part 1 of 3)
Subsystem of Gut microbiome atlas model msp_0022, a genome-scale metabolic model of Bacteroides finegoldii (metagenomic species pangenome msp_0022). It holds 649 reactions.

reaction | equation | compartment | EC | gene rule | PMID
rxn00031: Raffinose:raffinose alpha-D-galactosyltransferase | 2 Melitose ⇌ Sucrose + 1F-alpha-D-Galactosylraffinose | cytosol | 2.4.1.166 | - | -
rxn00059: Benzenediol:oxygen oxidoreductase | O2 + 4 H+ + 4 Benzenediol → 2 H2O + 4 Quinol | cytosol | 1.10.3.2 | - | -
rxn00067: CoA:NAD+ oxidoreductase | NADH + H+ + CoA-disulfide → NAD + 2 CoA | cytosol | 1.8.1.14 | - | -
rxn00106: Triphosphate phosphohydrolase | Phosphate + PPi → H2O + Triphosphate | cytosol | 3.6.1.25, 3.6.1.1 | - | -
rxn00104: ATP:polyphosphate phosphotransferase | ADP + H+ + Triphosphate → ATP + PPi | cytosol | 2.7.4.1 | - | -
rxn10052: adenylate kinase (Inorganic triphosphate) | AMP + H+ + Triphosphate ⇌ ADP + PPi | cytosol | 2.7.4.3 | - | -
rxn00142: S-Adenosyl-L-homocysteine aminohydrolase | NH3 + S-Inosyl-L-homocysteine → H2O + S-Adenosyl-homocysteine + H+ | cytosol | 3.5.4.28 | - | -
rxn02776: S-Adenosyl-L-methionine:uroporphyrin-III C-methyltransferase | 2 S-Adenosyl-L-methionine + 2 H+ + Uroporphyrin III ⇌ 2 S-Adenosyl-homocysteine + Sirohydrochlorin | cytosol | 2.1.1.107 | - | -
rxn04046: S-adenosyl-L-methionine:cobalt-factor-II C20-methyltransferase | S-Adenosyl-L-methionine + Cobalt-precorrin 2 ⇌ S-Adenosyl-homocysteine + H+ + Cobalt-precorrin 3 | cytosol | 2.1.1.151 | - | -
rxn09557: uroporphyrinogen methyltransferase | 2 S-Adenosyl-L-methionine + UroporphyrinogenIII ⇌ 2 S-Adenosyl-homocysteine + 4 H+ + Sirohydrochlorin | cytosol | 2.1.1.107 | - | -
rxn14328: S-adenosyl-L-methionine:dTDP-3-amino-3,4,6-trideoxy-D-glucoseN-methyltransferase (dTDP-D-desosamine-forming) | 2 S-Adenosyl-L-methionine + dTDP-3-amino-3,4,6-trideoxy-D-glucose ⇌ 2 S-Adenosyl-homocysteine + dTDP-alpha-D-desosamine | cytosol | 2.1.1.- | - | -
rxn12221: sirohydrochlorin ferrochelatase | Fe2+ + Sirohydrochlorin ⇌ 2 H+ + Siroheme | cytosol | - | - | -
Biomass_Bacteria | 54.613 H2O + 59.98 ATP + 0.001787 NAD + 4.5e-05 NADH + 0.000335 NADPH + 0.000112 NADP + 0.000168 CoA + 0.01128 NH3 + 0.000223 FAD + 0.000223 Pyridoxal phosphate + 0.000223 S-Adenosyl-L-methionine + 0.000279 Acetyl-CoA + 0.2557 L-Glutamate + 0.000223 Heme + 0.003008 Mn2+ + 0.5953 Glycine + 0.003008 Zn2+ + 0.4991 L-Alanine + 0.2091 GTP + 0.3334 L-Lysine + 0.2342 L-Aspartate + 0.000223 GSH + 0.00376 Sulfate + 0.2874 L-Arginine + 0.1298 CTP + 0.2557 L-Glutamine + 0.2097 L-Serine + 0.000223 TPP + 0.003008 Cu2+ + 0.1493 L-Methionine + 0.1401 UTP + 0.004512 Ca2+ + 0.05523 L-Tryptophan + 0.18 L-Phenylalanine + 0.134 L-Tyrosine + 3.1e-05 Malonyl-CoA + 9.8e-05 Succinyl-CoA + 0.08899 L-Cysteine + 0.000223 Tetrahydrofolate + 0.004512 Cl- + 0.4378 L-Leucine + 0.02481 dATP + 0.03327 Putrescine + 0.0921 L-Histidine + 0.000223 5-10-Methylenetetrahydrofolate + 0.2148 L-Proline + 0.2342 L-Asparagine + 0.003008 Co2+ + 0.4119 L-Valine + 0.2465 L-Threonine + 0.000223 10-Formyltetrahydrofolate + 0.000223 Chorismate + 0.000223 Riboflavin + 0.02561 dGTP + 0.007519 Mg + 0.006744 Spermidine + 0.2823 L-Isoleucine + 0.000223 5-Methyltetrahydrofolate + 0.02561 dCTP + 0.02481 TTP + 0.000223 Siroheme + 5.5e-05 Bactoprenyl diphosphate + 0.006767 Fe2+ + 0.006767 fe3 + 0.001345 two linked disacharide tripeptide murein units (uncrosslinked, middle of chain) + 0.000605 two disacharide linked murein units, tripeptide crosslinked tetrapeptide (A2pm->D-ala) (middle of chain) + 0.005381 two linked disacharide tetrapeptide murein units (uncrosslinked, middle of chain) + 0.005448 two disacharide linked murein units, tetrapeptide corsslinked tetrapeptide (A2pm->D-ala) (middle of chain) + 0.000673 three disacharide linked murein units (tetrapeptide crosslinked tetrapeptide (A2pm->D-ala) & tetrapeptide corsslinked tetrapeptide (A2pm->D-ala)) (middle of chain) → 59.81 ADP + 58.8062 Phosphate + 0.7498 PPi + 59.81 H+ + Biomass | cytosol | - | - | -
rxn00273: Acetyl-CoA:glycine C-acetyltransferase | CoA + 2-Amino-acetoacetate → Acetyl-CoA + Glycine | cytosol | 2.3.1.29 | - | -
rxn01133: Acetyl-CoA:maltose O-acetyltransferase | Acetyl-CoA + Maltose → CoA + Acetyl-maltose | cytosol | 2.3.1.79 | - | -
rxn01379: Acetyl-CoA:kanamycin-B N6'-acetyltransferase | Acetyl-CoA + Bekanamycin → CoA + H+ + N6'-Acetylkanamycin-B | cytosol | 2.3.1.82 | - | -
rxn01998: dTDP-4-acetamido-4,6-dideoxy-D-glucose:2-oxoglutarate | CoA + 2-Oxoglutarate + H+ + dTDP-4-acetamido-4,6-dideoxy-D-glucose ⇌ Acetyl-CoA + L-Glutamate + dTDP-4-oxo-6-deoxy-D-glucose | cytosol | 2.6.1.33 | - | -
rxn02199: Acetyl-CoA:chloramphenicol O3-acetyltransferase | Acetyl-CoA + Chloramphenicol → CoA + Chloramphenicol 3-acetate | cytosol | 2.3.1.28 | - | -
rxn02740: (E)-Glutaconate CoA-transferase | Acetyl-CoA + Glutaconic acid ⇌ Acetate + Glutaconyl-1-CoA | cytosol | 2.8.3.12 | - | -
rxn05833: Acyl-CoA:acetate CoA-transferase | Acetate + Acyl-CoA ⇌ Acetyl-CoA + Alkanate | cytosol | 2.8.3.8 | - | -
rxn02825: Acetyl-CoA:N-hydroxyarylamine O-acetyltransferase | Acetyl-CoA + N-Hydroxyarylamine → CoA + N-Acetoxyarylamine | cytosol | 2.3.1.118 | - | -
rxn05291: KAS8 | 14 NADPH + Acetyl-CoA + 20 H+ + 7 Malonyl-CoA → 6 H2O + 14 NADP + 8 CoA + 7 CO2 + Palmitate | cytosol | 2.3.1.41 | - | -
rxn09429: fatty acid synthase (n-C18:0) | 2 NADPH + 3 H+ + Malonyl-CoA + Palmitate → H2O + 2 NADP + CoA + CO2 + ocdca | cytosol | 2.3.1.85 | - | -
rxn08454: fatty-acid-CoA ligase (octadecanoate transport via vectoral Co-A coupling) | ATP + CoA + H+ + ocdca → PPi + AMP + strcoa | cytosol | 6.2.1.3 | - | -
rxn05269: G3POA_BS | Glycerol-3-phosphate + 0.1 Palmitoyl-CoA + 0.03 strcoa + 0.03 Myristoyl-CoA + 0.07 fa11coa + 0.17 fa12coa + 0.01 fa1coa + 0.2 fa3coa + 0.34 fa4coa + 0.05 fa6coa ⇌ CoA + 0.01 1ag3p_BS | cytosol | 2.3.1.15 | - | -
rxn10410: glycerol-3-phosphate O-acyltransferase | Glycerol-3-phosphate + 0.1 Palmitoyl-CoA + 0.03 strcoa + 0.03 Myristoyl-CoA + 0.07 Iso-C17:0 CoA + 0.17 Anteiso-C17:0 CoA + 0.01 Iso-C14:0 CoA + 0.2 Iso-C15:0 CoA + 0.34 Anteiso-C15:0 CoA + 0.05 Iso-C16:0 CoA ⇌ CoA + 0.01 1ag3p_BS | cytosol | 2.3.1.15 | - | -
rxn10213: stearoyl-1-acylglycerol-3-phosphate O-acyltransferase | strcoa + 1-octadecanoyl-sn-glycerol 3-phosphate → CoA + 1,2-dioctadecanoyl-sn-glycerol 3-phosphate | cytosol | 2.3.1.51 | - | -
rxn08311: CDP-diacylglycerol synthetase (n-C18:0) | CTP + 1,2-dioctadecanoyl-sn-glycerol 3-phosphate ⇌ PPi + CDP-1,2-dioctadecanoylglycerol | cytosol | 2.7.7.41 | - | -
rxn09113: Phosphatidylglycerol synthase (n-C18:0) | Glycerol-3-phosphate + CDP-1,2-dioctadecanoylglycerol ⇌ CMP + Phosphatidylglycerophosphate dioctadecanoyl | cytosol | 2.7.8.5 | - | -
rxn09106: phosphatidylglycerol phosphate phosphatase (n-C18:0) | H2O + Phosphatidylglycerophosphate dioctadecanoyl → Phosphate + H+ + Phosphatidylglycerol dioctadecanoyl | cytosol | 3.1.3.27 | - | -
rxn09210: Phosphatidylserine syntase (n-C18:0) | L-Serine + CDP-1,2-dioctadecanoylglycerol → CMP + H+ + phosphatidylserine dioctadecanoyl | cytosol | 2.7.8.8 | - | -
rxn09202: Phosphatidylserine decarboxylase (n-C18:0) | 2 H+ + phosphatidylserine dioctadecanoyl ⇌ CO2 + phosphatidylethanolamine dioctadecanoyl | cytosol | 4.1.1.65 | - | -
rxn09424: fatty acid synthase (n-C24:0), lumped reaction | 6 NADPH + 9 H+ + 3 Malonyl-CoA + ocdca → 3 H2O + 6 NADP + 3 CoA + 3 CO2 + tetracosanoate | cytosol | 2.3.1.85 | - | -
rxn09423: fatty acid synthase (n-C26:0) | 2 NADPH + 3 H+ + Malonyl-CoA + tetracosanoate → H2O + 2 NADP + CoA + CO2 + hexacosanoate | cytosol | 2.3.1.85 | - | -
rxn09445: fatty-acid--CoA ligase (n-C26:0), peroxisomal | ATP + CoA + H+ + hexacosanoate → PPi + AMP + Hexacosanoyl-CoA | cytosol | 6.2.1.3 | - | -
rxn09446: fatty-acid--CoA ligase (n-C24:0), peroxisomal | ATP + CoA + H+ + tetracosanoate → PPi + AMP + Lignoceroyl-CoA | cytosol | 6.2.1.3 | - | -
rxn05744: b-ketoacyl synthetase (n-C14:0) | 12 NADPH + Acetyl-CoA + 17 H+ + 6 Malonyl-CoA → 5 H2O + 12 NADP + 7 CoA + 6 CO2 + Myristic acid | cytosol | 2.3.1.41 | - | -
rxn09433: fatty acid synthase (n-C16:0) | 2 NADPH + 3 H+ + Malonyl-CoA + Myristic acid → H2O + 2 NADP + CoA + CO2 + Palmitate | cytosol | 2.3.1.85 | - | -
rxn06190: Acyl-CoA:beta-D-galactoside 6-acetyltransferase | Acetyl-CoA + beta-D-Galactoside → CoA + 6-Acetyl-beta-D-galactoside | cytosol | 2.3.1.18 | - | -
rxn06660: Acetyl-CoA:2-deoxystreptamine-antibiotic N3'-acetyltransferase | Acetyl-CoA + 2-Deoxystreptamine antibiotic → CoA + N3'-Acetyl-2-deoxystreptamine antibiotic | cytosol | 2.3.1.81 | - | -
rxn06673: Acetyl-CoA:carbon-dioxide ligase (ADP-forming) | Acetyl-CoA + Carboxybiotin-carboxyl-carrier protein → Malonyl-CoA + Holo-[carboxylase] | cytosol | 6.4.1.2 | - | -
rxn05274: KAS1 | 10 NADPH + 14 H+ + 5 Malonyl-CoA + Isobutyryl-CoA → 4 H2O + 10 NADP + 6 CoA + 5 CO2 + fa1 | cytosol | 2.3.1.41 | - | -
rxn05247: FACOAL140(ISO) | ATP + CoA + H+ + fa1 → PPi + AMP + fa1coa | cytosol | 6.2.1.3 | - | -
rxn10207: isotetradecanoyl-glycerol-3-phosphate O-acyltransferase | Glycerol-3-phosphate + fa1coa → CoA + 1-isotetradecanoyl-sn-glycerol 3-phosphate | cytosol | 2.3.1.15 | - | -
rxn10216: isotetradecanoyl-1-acylglycerol-3-phosphate O-acyltransferase | fa1coa + 1-isotetradecanoyl-sn-glycerol 3-phosphate → CoA + 1,2-diisotetradecanoyl-sn-glycerol 3-phosphate | cytosol | 2.3.1.51 | - | -
rxn10222: isotetradecanoyl-phosphatidate cytidylyltransferase | CTP + 1,2-diisotetradecanoyl-sn-glycerol 3-phosphate ⇌ PPi + CDP-1,2-diisotetradecanoylglycerol | cytosol | 2.7.7.41 | - | -
rxn10228: isotetradecanoyl-CDPdiacylglycerol-serine O-phosphatidyltransferase | L-Serine + CDP-1,2-diisotetradecanoylglycerol → CMP + H+ + Diisotetradecanoylphosphatidylserine | cytosol | 2.7.8.8 | - | -
rxn10261: isotetradecanoyl-CDPdiacylglycerol:sn-glycerol-3-phosphate 3-phosphatidyltransferase | Glycerol-3-phosphate + CDP-1,2-diisotetradecanoylglycerol → CMP + Diisotetradecanoylphosphatidylglycerophosphate | cytosol | 2.7.8.5 | - | -
rxn10267: isotetradecanoyl-Phosphatidylglycerophosphate phosphohydrolase | H2O + Diisotetradecanoylphosphatidylglycerophosphate → Phosphate + H+ + Diisotetradecanoylphosphatidylglycerol | cytosol | 3.1.3.27 | - | -
rxn10404: fatty-acid--CoA ligase (Iso-C14:0) | ATP + CoA + H+ + fa1 → PPi + AMP + Iso-C14:0 CoA | cytosol | 6.2.1.3 | - | -
rxn05275: KAS11 | 12 NADPH + 17 H+ + 6 Malonyl-CoA + Isovaleryl-CoA → 5 H2O + 12 NADP + 7 CoA + 6 CO2 + fa11 | cytosol | 2.3.1.41 | - | -
rxn05252: FACOAL170(ISO) | ATP + CoA + H+ + fa11 → PPi + AMP + fa11coa | cytosol | 6.2.1.3 | - | -
rxn10205: isoheptadecanoyl-glycerol-3-phosphate O-acyltransferase | Glycerol-3-phosphate + fa11coa → CoA + 1-isoheptadecanoyl-sn-glycerol 3-phosphate | cytosol | 2.3.1.15 | - | -
rxn10214: isoheptadecanoyl-1-acylglycerol-3-phosphate O-acyltransferase | fa11coa + 1-isoheptadecanoyl-sn-glycerol 3-phosphate → CoA + 1,2-diisoheptadecanoyl-sn-glycerol 3-phosphate | cytosol | 2.3.1.51 | - | -
rxn10220: isoheptadecanoyl-phosphatidate cytidylyltransferase | CTP + 1,2-diisoheptadecanoyl-sn-glycerol 3-phosphate ⇌ PPi + CDP-1,2-diisoheptadecanoylglycerol | cytosol | 2.7.7.41 | - | -
rxn10226: isoheptadecanoyl-CDPdiacylglycerol-serine O-phosphatidyltransferase | L-Serine + CDP-1,2-diisoheptadecanoylglycerol → CMP + H+ + Diisoheptadecanoylphosphatidylserine | cytosol | 2.7.8.8 | - | -
rxn10259: isoheptadecanoyl-CDPdiacylglycerol:sn-glycerol-3-phosphate 3-phosphatidyltransferase | Glycerol-3-phosphate + CDP-1,2-diisoheptadecanoylglycerol → CMP + Diisoheptadecanoylphosphatidylglycerophosphate | cytosol | 2.7.8.5 | - | -
rxn10265: isoheptadecanoyl-Phosphatidylglycerophosphate phosphohydrolase | H2O + Diisoheptadecanoylphosphatidylglycerophosphate → Phosphate + H+ + Diisoheptadecanoylphosphatidylglycerol | cytosol | 3.1.3.27 | - | -
rxn10409: fatty-acid--CoA ligase (Iso-C17:0) | ATP + CoA + H+ + fa11 → PPi + AMP + Iso-C17:0 CoA | cytosol | 6.2.1.3 | - | -
rxn05276: KAS12 | 12 NADPH + 17 H+ + 6 Malonyl-CoA + 2-Methylbutyryl-CoA → 5 H2O + 12 NADP + 7 CoA + 6 CO2 + fa12 | cytosol | 2.3.1.41 | - | -
rxn05251: FACOAL170(anteiso) | ATP + CoA + H+ + fa12 → PPi + AMP + fa12coa | cytosol | 6.2.1.3 | - | -
rxn10206: anteisoheptadecanoyl-glycerol-3-phosphate O-acyltransferase | Glycerol-3-phosphate + fa12coa → CoA + 1-anteisoheptadecanoyl-sn-glycerol 3-phosphate | cytosol | 2.3.1.15 | - | -
rxn10215: anteisoheptadecanoyl-1-acylglycerol-3-phosphate O-acyltransferase | fa12coa + 1-anteisoheptadecanoyl-sn-glycerol 3-phosphate → CoA + 1,2-dianteisoheptadecanoyl-sn-glycerol 3-phosphate | cytosol | 2.3.1.51 | - | -
rxn10221: anteisoheptadecanoyl-phosphatidate cytidylyltransferase | CTP + 1,2-dianteisoheptadecanoyl-sn-glycerol 3-phosphate ⇌ PPi + CDP-1,2-dianteisoheptadecanoylglycerol | cytosol | 2.7.7.41 | - | -
rxn10227: anteisoheptadecanoyl-CDPdiacylglycerol-serine O-phosphatidyltransferase | L-Serine + CDP-1,2-dianteisoheptadecanoylglycerol → CMP + H+ + Dianteisoheptadecanoylphosphatidylserine | cytosol | 2.7.8.8 | - | -
rxn10260: anteisoheptadecanoyl-CDPdiacylglycerol:sn-glycerol-3-phosphate 3-phosphatidyltransferase | Glycerol-3-phosphate + CDP-1,2-dianteisoheptadecanoylglycerol → CMP + Dianteisoheptadecanoylphosphatidylglycerophosphate | cytosol | 2.7.8.5 | - | -
rxn10266: anteisoheptadecanoyl-Phosphatidylglycerophosphate phosphohydrolase | H2O + Dianteisoheptadecanoylphosphatidylglycerophosphate → Phosphate + H+ + Dianteisoheptadecanoylphosphatidylglycerol | cytosol | 3.1.3.27 | - | -
rxn10408: fatty-acid--CoA ligase (anteiso-C17:0) | ATP + CoA + H+ + fa12 → PPi + AMP + Anteiso-C17:0 CoA | cytosol | 6.2.1.3 | - | -
rxn05278: KAS3 | 10 NADPH + 14 H+ + 5 Malonyl-CoA + Isovaleryl-CoA → 4 H2O + 10 NADP + 6 CoA + 5 CO2 + fa3 | cytosol | 2.3.1.41 | - | -
rxn05249: FACOAL150(ISO) | ATP + CoA + H+ + fa3 → PPi + AMP + fa3coa | cytosol | 6.2.1.3 | - | -
rxn10208: isopentadecanoyl-glycerol-3-phosphate O-acyltransferase | Glycerol-3-phosphate + fa3coa → CoA + 1-isopentadecanoyl-sn-glycerol 3-phosphate | cytosol | 2.3.1.15 | - | -
rxn10217: isopentadecanoyl-1-acylglycerol-3-phosphate O-acyltransferase | fa3coa + 1-isopentadecanoyl-sn-glycerol 3-phosphate → CoA + 1,2-diisopentadecanoyl-sn-glycerol 3-phosphate | cytosol | 2.3.1.51 | - | -
rxn10223: isopentadecanoyl-phosphatidate cytidylyltransferase | CTP + 1,2-diisopentadecanoyl-sn-glycerol 3-phosphate ⇌ PPi + CDP-1,2-diisopentadecanoylglycerol | cytosol | 2.7.7.41 | - | -
rxn10229: isopentadecanoyl-CDPdiacylglycerol-serine O-phosphatidyltransferase | L-Serine + CDP-1,2-diisopentadecanoylglycerol → CMP + H+ + Diisopentadecanoylphosphatidylserine | cytosol | 2.7.8.8 | - | -
rxn10262: isopentadecanoyl-CDPdiacylglycerol:sn-glycerol-3-phosphate 3-phosphatidyltransferase | Glycerol-3-phosphate + CDP-1,2-diisopentadecanoylglycerol → CMP + Diisopentadecanoylphosphatidylglycerophosphate | cytosol | 2.7.8.5 | - | -
rxn10268: isopentadecanoyl-Phosphatidylglycerophosphate phosphohydrolase | H2O + Diisopentadecanoylphosphatidylglycerophosphate → Phosphate + H+ + Diisopentadecanoylphosphatidylglycerol | cytosol | 3.1.3.27 | - | -
rxn10406: fatty-acid--CoA ligase (Iso-C15:0) | ATP + CoA + H+ + fa3 → PPi + AMP + Iso-C15:0 CoA | cytosol | 6.2.1.3 | - | -
rxn05279: KAS4 | 10 NADPH + 14 H+ + 5 Malonyl-CoA + 2-Methylbutyryl-CoA → 4 H2O + 10 NADP + 6 CoA + 5 CO2 + fa4 | cytosol | 2.3.1.41 | - | -
rxn05248: FACOAL150(anteiso) | ATP + CoA + H+ + fa4 → PPi + AMP + fa4coa | cytosol | 6.2.1.3 | - | -
rxn10209: anteisopentadecanoyl-glycerol-3-phosphate O-acyltransferase | Glycerol-3-phosphate + fa4coa → CoA + 1-anteisopentadecanoyl-sn-glycerol 3-phosphate | cytosol | 2.3.1.15 | - | -
rxn10218: anteisopentadecanoyl-1-acylglycerol-3-phosphate O-acyltransferase | fa4coa + 1-anteisopentadecanoyl-sn-glycerol 3-phosphate → CoA + 1,2-dianteisopentadecanoyl-sn-glycerol 3-phosphate | cytosol | 2.3.1.51 | - | -
rxn10224: anteisopentadecanoyl-phosphatidate cytidylyltransferase | CTP + 1,2-dianteisopentadecanoyl-sn-glycerol 3-phosphate ⇌ PPi + CDP-1,2-dianteisopentadecanoylglycerol | cytosol | 2.7.7.41 | - | -
rxn10230: anteisopentadecanoyl-CDPdiacylglycerol-serine O-phosphatidyltransferase | L-Serine + CDP-1,2-dianteisopentadecanoylglycerol → CMP + H+ + Dianteisopentadecanoylphosphatidylserine | cytosol | 2.7.8.8 | - | -
rxn10263: anteisopentadecanoyl-CDPdiacylglycerol:sn-glycerol-3-phosphate 3-phosphatidyltransferase | Glycerol-3-phosphate + CDP-1,2-dianteisopentadecanoylglycerol → CMP + Dianteisopentadecanoylphosphatidylglycerophosphate | cytosol | 2.7.8.5 | - | -
rxn10269: anteisopentadecanoyl-Phosphatidylglycerophosphate phosphohydrolase | H2O + Dianteisopentadecanoylphosphatidylglycerophosphate → Phosphate + H+ + Dianteisopentadecanoylphosphatidylglycerol | cytosol | 3.1.3.27 | - | -
rxn10405: fatty-acid--CoA ligase (anteiso-C15:0) | ATP + CoA + H+ + fa4 → PPi + AMP + Anteiso-C15:0 CoA | cytosol | 6.2.1.3 | - | -
rxn05280: KAS6 | 12 NADPH + 17 H+ + 6 Malonyl-CoA + Isobutyryl-CoA → 5 H2O + 12 NADP + 7 CoA + 6 CO2 + fa6 | cytosol | 2.3.1.41 | - | -
rxn05250: FACOAL160(ISO) | ATP + CoA + H+ + fa6 → PPi + AMP + fa6coa | cytosol | 6.2.1.3 | - | -
rxn10210: isohexadecanoyl-glycerol-3-phosphate O-acyltransferase | Glycerol-3-phosphate + fa6coa → CoA + 1-isohexadecanoyl-sn-glycerol 3-phosphate | cytosol | 2.3.1.15 | - | -
rxn10219: isohexadecanoyl-1-acylglycerol-3-phosphate O-acyltransferase | fa6coa + 1-isohexadecanoyl-sn-glycerol 3-phosphate → CoA + 1,2-diisohexadecanoyl-sn-glycerol 3-phosphate | cytosol | 2.3.1.51 | - | -
rxn10225: isohexadecanoyl-phosphatidate cytidylyltransferase | CTP + 1,2-diisohexadecanoyl-sn-glycerol 3-phosphate ⇌ PPi + CDP-1,2-diisohexadecanoylglycerol | cytosol | 2.7.7.41 | - | -
rxn10231: isohexadecanoyl-CDPdiacylglycerol-serine O-phosphatidyltransferase | L-Serine + CDP-1,2-diisohexadecanoylglycerol → CMP + H+ + Diisohexadecanoylphosphatidylserine | cytosol | 2.7.8.8 | - | -
rxn10264: isohexadecanoyl-CDPdiacylglycerol:sn-glycerol-3-phosphate 3-phosphatidyltransferase | Glycerol-3-phosphate + CDP-1,2-diisohexadecanoylglycerol → CMP + Diisohexadecanoylphosphatidylglycerophosphate | cytosol | 2.7.8.5 | - | -
rxn10270: isohexadecanoyl-Phosphatidylglycerophosphate phosphohydrolase | H2O + Diisohexadecanoylphosphatidylglycerophosphate → Phosphate + H+ + Diisohexadecanoylphosphatidylglycerol | cytosol | 3.1.3.27 | - | -
rxn10407: fatty-acid--CoA ligase (Iso-C16:0) | ATP + CoA + H+ + fa6 → PPi + AMP + Iso-C16:0 CoA | cytosol | 6.2.1.3 | - | -
rxn09420: fatty acid synthase (n-C8:0), lumped reaction | 6 NADPH + Acetyl-CoA + 8 H+ + 3 Malonyl-CoA → 2 H2O + 6 NADP + 4 CoA + 3 CO2 + octanoate | cytosol | 2.3.1.85 | - | -
rxn08457: fatty-acid-CoA ligase (octanoate transport via vectoral Co-A coupling) | ATP + CoA + H+ + octanoate → PPi + AMP + Octanoyl-CoA | cytosol | 6.2.1.3 | - | -
rxn09443: fatty acid synthase (n-C10:0) | 2 NADPH + 3 H+ + Malonyl-CoA + octanoate → H2O + 2 NADP + CoA + CO2 + Decanoate | cytosol | 2.3.1.85 | - | -
rxn08448: fatty-acid-CoA ligase (decanoate transport via vectoral Co-A coupling) | ATP + CoA + H+ + Decanoate → PPi + AMP + Decanoyl-CoA | cytosol | 6.2.1.3 | - | -
rxn09440: fatty acid synthase (n-C12:0) | 2 NADPH + 3 H+ + Malonyl-CoA + Decanoate → H2O + 2 NADP + CoA + CO2 + ddca | cytosol | 2.3.1.85 | - | -
rxn08449: fatty-acid-CoA ligase (dodecanoate transport via vectoral Co-A coupling) | ATP + CoA + H+ + ddca → PPi + AMP + Lauroyl-CoA | cytosol | 6.2.1.3 | - | -
rxn09437: fatty acid synthase (n-C14:0) | 2 NADPH + 3 H+ + Malonyl-CoA + ddca → H2O + 2 NADP + CoA + CO2 + Myristic acid | cytosol | 2.3.1.85 | - | -
rxn10026: b-ketoacyl synthetase (Anteiso-C17:1) | 11 NADPH + 16 H+ + 6 Malonyl-CoA + 2-Methylbutyryl-CoA ⇌ 5 H2O + 11 NADP + 7 CoA + 6 CO2 + Fatty acid (Anteiso-C17:1) | cytosol | 2.3.1.41 | - | -
rxn10020: fatty-acid--CoA ligase (anteiso-C17:1) | ATP + CoA + Fatty acid (Anteiso-C17:1) → PPi + AMP + Anteiso-C17:1 CoA | cytosol | 6.2.1.3 | - | -
rxn10029: b-ketoacyl synthetase (n-C18:0) | 16 NADPH + Acetyl-CoA + 23 H+ + 8 Malonyl-CoA → 7 H2O + 16 NADP + 9 CoA + 8 CO2 + ocdca | cytosol | 2.3.1.41 | - | -
rxn10030: b-ketoacyl synthetase (n-C18:1) | 15 NADPH + Acetyl-CoA + 22 H+ + 8 Malonyl-CoA → 7 H2O + 15 NADP + 9 CoA + 8 CO2 + octadecenoate | cytosol | 2.3.1.41 | - | -
rxn08455: fatty-acid-CoA ligase (octadecenoate transport via vectoral Co-A coupling) | ATP + CoA + H+ + octadecenoate → PPi + AMP + Octadecenoyl-CoA | cytosol | 6.2.1.3 | - | -
rxn10034: b-ketoacyl synthetase (Iso-C16:1) | 11 NADPH + 16 H+ + 6 Malonyl-CoA + Isobutyryl-CoA ⇌ 5 H2O + 11 NADP + 7 CoA + 6 CO2 + Fatty acid (Iso-C16:1) | cytosol | 2.3.1.41 | - | -
rxn10019: fatty-acid--CoA ligase (Iso-C16:1) | ATP + CoA + Fatty acid (Iso-C16:1) → PPi + AMP + Iso-C16:1 CoA | cytosol | 6.2.1.3 | - | -
rxn10036: b-ketoacyl synthetase (n-C16:1) | 13 NADPH + Acetyl-CoA + 19 H+ + 7 Malonyl-CoA → 6 H2O + 13 NADP + 8 CoA + 7 CO2 + hexadecenoate | cytosol | 2.3.1.41 | - | -
rxn08453: fatty-acid-CoA ligase (hexadecenoate transport via vectoral Co-A coupling) | ATP + CoA + H+ + hexadecenoate → PPi + AMP + Hexadecenoyl-CoA | cytosol | 6.2.1.3 | - | -
rxn10038: b-ketoacyl synthetase (Iso-C17:1) | 11 NADPH + 16 H+ + 6 Malonyl-CoA + Isovaleryl-CoA ⇌ 5 H2O + 11 NADP + 7 CoA + 6 CO2 + Fatty acid (Iso-C17:1) | cytosol | 2.3.1.41 | - | -
rxn10021: fatty-acid--CoA ligase (Iso-C17:1) | ATP + CoA + Fatty acid (Iso-C17:1) → PPi + AMP + Iso-C17:1 CoA | cytosol | 6.2.1.3 | - | -
rxn06672: biotin-carboxyl-carrier-protein:carbon-dioxide ligase (ADP-forming) | ATP + H2CO3 + Holo-[carboxylase] ⇌ ADP + Phosphate + H+ + Carboxybiotin-carboxyl-carrier protein | cytosol | 6.3.4.14 | - | -
rxn06699: Acetyl-CoA:heparan-alpha-D-glucosaminide N-acetyltransferase | Acetyl-CoA + Heparan sulfate alpha-D-glucosaminide ⇌ CoA + Heparan sulfate N-acetyl-alpha-D-glucosaminide | cytosol | 2.3.1.78 | - | -
rxn06824: Acetyl-CoA:S-substituted L-cysteine N-acetyltransferase | Acetyl-CoA + R-S-Alanine → CoA + Mercapturonate | cytosol | 2.3.1.80 | - | -
rxn08034: acetyl-CoA:anthranilate acetyltransferase | Acetyl-CoA + Anthranilate → CoA + N-Acetylanthranilate | cytosol | 2.3.1.118 | - | -
rxn08607: D-glucose O-acetyltransferase | Acetyl-CoA + D-Glucose → CoA + 6-Acetyl-D-glucose | cytosol | 2.3.1.79 | - | -
rxn08733: Acetyl-CoA:hexanoate-CoA transferase | Acetyl-CoA + Hexanoate ⇌ Acetate + Hexanoyl-CoA | cytosol | 2.8.3.8 | - | -
rxn09265: Spermidine acetyltransferase (N8) | Acetyl-CoA + Spermidine → CoA + H+ + N8-Acetylspermidine | cytosol | 2.3.1.57 | - | -
rxn09949: Spermidine acetyltransferase (spermine) | 2 Acetyl-CoA + Spermine → 2 CoA + 2 H+ + N1,N12-Diacetylspermine | cytosol | 2.3.1.57 | - | -
rxn11588: Acetyl-CoA:N-hydroxyarylamine O-acetyltransferase | Acetyl-CoA + N-Hydroxyarylamine → CoA + N-(Acetyloxy)benzenamine | cytosol | 2.3.1.118 | - | -
rxn14279: acetyl-CoA:phosphinothricin N-acetyltransferase | Acetyl-CoA + Phosphinothricin ⇌ CoA + N-Acetylphinothricin | cytosol | 2.3.1.183 | - | -
rxn01210: 10-Formyltetrahydrofolate:L-glutamate ligase (ADP-forming) | ATP + L-Glutamate + 10-Formyltetrahydrofolate → ADP + Phosphate + H+ + 10-Formyl-THF-L-glutamate | cytosol | 6.3.2.12, 6.3.2.17 | - | -
rxn06882: 10-Formyltetrahydrofolyl L-glutamate:L-glutamate gamma-ligase | ATP + L-Glutamate + 10-Formyl-THF-L-glutamate → ADP + Phosphate + H+ + 10-Formyl-THF-polyglutamate | cytosol | 6.3.2.17 | - | -
rxn02339: 4-Hydroxy-L-glutamate:2-oxoglutarate aminotransferase | 2-Oxoglutarate + 4-Hydroxy-L-glutamate ⇌ L-Glutamate + 4-Hydroxy-2-oxoglutarate | cytosol | 2.6.1.23, 2.6.1.1 | - | -
rxn05760: L-Glutamate:ferredoxin oxidoreductase (transaminating) | 2 L-Glutamate + Oxidizedferredoxin ⇌ 2-Oxoglutarate + L-Glutamine + 2 H+ + Reducedferredoxin | cytosol | 1.4.7.1 | - | -
rxn05794: Oxalosuccinate:NADP+ oxidoreductase (decarboxylating) | NADPH + CO2 + 2-Oxoglutarate → NADP + 2 H+ + Oxalosuccinate | cytosol | 1.1.1.42 | - | -
rxn05939: 2-oxoglutarate synthase (rev) | CO2 + H+ + Succinyl-CoA + Reducedferredoxin ⇌ CoA + 2-Oxoglutarate + Oxidizedferredoxin | cytosol | 1.2.7.3 | - | -
rxn11732 | NADH + 2-Oxoglutarate + H+ → NAD + 2-Hydroxyglutarate | cytosol | 1.1.1.95 | - | -
rxn05759: Reduced ferredoxin:H+ oxidoreductase | 2 Oxidizedferredoxin + H2 → 2 H+ + 2 Reducedferredoxin | cytosol | 1.12.7.2 | - | -
rxn05937: Ferredoxin:NADP+ oxidoreductase | NADP + H+ + Reducedferredoxin ⇌ NADPH + Oxidizedferredoxin | cytosol | 1.18.1.2 | - | -
rxn05938 | CoA + Pyruvate + Oxidizedferredoxin → CO2 + Acetyl-CoA + H+ + Reducedferredoxin | cytosol | 1.2.7.1 | - | -
rxn05940: 2-oxobutanoate:ferredoxin 2-oxidoreductase (CoA-propionylating) | CoA + 2-Oxobutyrate + Oxidizedferredoxin ⇌ CO2 + H+ + Propionyl-CoA + Reducedferredoxin | cytosol | 1.2.7.1, 1.2.7.2 | - | -
rxn07193: 3-(indol-3-yl)pyruvate:ferredoxin oxidoreductase | CO2 + H+ + S-2-(Indol-3-yl)acetyl-CoA + Reducedferredoxin → CoA + Indolepyruvate + Oxidizedferredoxin | cytosol | 1.2.7.8 | - | -
rxn03094: Glycodeoxycholate amidohydrolase | H2O + Glycodeoxycholate ⇌ Glycine + Deoxycholate | cytosol | 3.5.1.24 | - | -
rxn08133: aminopeptidase (pro-gly) | H2O + L-Prolinylglycine ⇌ Glycine + L-Proline | cytosol | 3.4.11.2 | - | -
rxn09499: glycine-cleavage complex (lipoamide), mitochondrial | Glycine + H+ + Lipoamide ⇌ CO2 + S-aminomethyldihydrolipoamide | cytosol | 1.4.4.2 | - | -
rxn09498: glycine-cleavage system (lipoamide) irreversible, mitochondrial | Tetrahydrofolate + S-aminomethyldihydrolipoamide ⇌ NH3 + 5-10-Methylenetetrahydrofolate + Dihydrolipoamide | cytosol | 2.1.2.10 | - | -
rxn00909: 5-Methyltetrahyfrofolate:(acceptor) oxidoreductase | 5-10-Methylenetetrahydrofolate + FADH2 ⇌ FAD + 5-Methyltetrahydrofolate | cytosol | 1.5.1.20, 1.7.99.5 | - | -
rxn06459: 5,10-Methylenetetrahydrofolate:tRNA-UpsiC | 5-10-Methylenetetrahydrofolate + FADH2 + tRNA UpsiC → FAD + Tetrahydrofolate + tRNA TpsiC | cytosol | 2.1.1.74 | - | -
rxn00685: 5,6,7,8-Tetrahydrofolate:NAD+ oxidoreductase | NAD + Tetrahydrofolate → NADH + 3 H+ + Folate | cytosol | 1.5.1.3 | - | -
rxn00687: 5,6,7,8-Tetrahydrofolate:NADP+ oxidoreductase | NADP + Tetrahydrofolate → NADPH + 3 H+ + Folate | cytosol | 1.5.1.3 | - | -
rxn11007: TMDSf | 5-10-Methylenetetrahydrofolate + dUMP + FMNH2 ⇌ FMN + Tetrahydrofolate + dTMP | cytosol | 2.1.1.45 | - | -
rxn10951: PDH2 | CoA + Pyruvate + FMN + H+ → CO2 + Acetyl-CoA + FMNH2 | cytosol | 1.2.7.1 | - | -
rxn01241: Dihydrolipoamide:NAD+ oxidoreductase | NAD + Dihydrolipoamide ⇌ NADH + H+ + Lipoamide | cytosol | 1.8.1.4 | - | -
rxn01244: 3-methyl-2-oxobutanoate:[dihydrolipoyllysine-residue | H+ + 3-Methyl-2-oxobutanoate + Lipoamide → CO2 + S-(2-Methylpropionyl)-dihydrolipoamide | cytosol | 1.2.4.4 | - | -
rxn01245: 4-methyl-2-oxopentanoate:[dihydrolipoyllysine-residue | H+ + 4MOP + Lipoamide → CO2 + S-(3-Methylbutanoyl)-dihydrolipoamide | cytosol | 1.2.4.4 | - | -
rxn02950: (S)-3-Methyl-2-oxopentanoate:[dihydrolipoyllysine-residue | H+ + Lipoamide + 3MOP → CO2 + S-(2-Methylbutanoyl)-dihydrolipoamide | cytosol | 1.2.4.4 | - | -
rxn06031: 4-methyl-2-oxopentanoate:[dihydrolipoyllysine-residue | H+ + 4MOP + Lipoamide → CO2 + S-(3-Methylbutanoyl)-dihydrolipoamide-E | cytosol | 1.2.4.4 | - | -
rxn06621: (S)-3-Methyl-2-oxopentanoate:[dihydrolipoyllysine-residue | H+ + Lipoamide + 3MOP → CO2 + S-(2-Methylbutanoyl)-dihydrolipoamide-E | cytosol | 1.2.4.4 | - | -
rxn01873: Glutaryl-CoA:dihydrolipoamide S-succinyltransferase | Glutaryl-CoA + Dihydrolipoamide ⇌ CoA + S-Glutaryldihydrolipoamide | cytosol | 2.3.1.61 | - | -
rxn09631: thiazole phosphate synthesis (xylulose 5-phosphate), yeast-specific | Glycine + H+ + L-Cysteine + D-Xylulose5-phosphate + O-Acetyl-L-homoserine → 3 H2O + CO2 + NH3 + Pyruvate + Acetate + GABA + 4-Methyl-5--2-phosphoethyl-thiazole | cytosol | - | - | -
rxn00950: Cystathionine L-homocysteine-lyase (deaminating) | H2O + Cystathionine ⇌ NH3 + Pyruvate + Homocysteine | cytosol | 4.4.1.8 | - | -
rxn02185: 2-Acetolactate pyruvate-lyase (carboxylating) | TPP + ALCTT ⇌ Pyruvate + 2-Hydroxyethyl-ThPP | cytosol | 2.2.1.6 | - | -
rxn06200: Phosphoenolpyruvate:protein-L-histidine N-pros-phosphotransferase | Pyruvate + H+ + Protein N-pros-phosphohistidine → Phosphoenolpyruvate + Protein histidine | cytosol | 2.7.3.9 | - | -
rxn00411: CTP:pyruvate O2-phosphotransferase | Phosphoenolpyruvate + CDP → Pyruvate + CTP | cytosol | 2.7.1.40 | - | -
rxn12707: 4-oxalcitromalate aldolase | 4-oxalcitromalate ⇌ Pyruvate + Oxaloacetate | cytosol | 4.1.3.17 | - | -
rxn90004 | Pyruvate + dCTP ⇌ Phosphoenolpyruvate + dCDP | cytosol | 2.7.1.40 | - | -
rxn00460: UTP:pyruvate O2-phosphotransferase | UDP + Phosphoenolpyruvate → Pyruvate + UTP | cytosol | 2.7.1.40 | - | -
rxn90005 | Pyruvate + TTP ⇌ Phosphoenolpyruvate + dTDP | cytosol | 2.7.1.40 | - | -
rxn00517: ITP:pyruvate O2-phosphotransferase | Phosphoenolpyruvate + IDP → Pyruvate + ITP | cytosol | 2.7.1.40 | - | -
rxn00557: ITP:D-fructose-6-phosphate 1-phosphotransferase | ITP + D-fructose-6-phosphate → IDP + D-fructose-1,6-bisphosphate | cytosol | 2.7.1.11 | - | -
rxn08067: adentylate kinase (ITP) | AMP + ITP ⇌ ADP + IDP | cytosol | 2.7.4.3 | - | -
rxn01348: ITP:Sedoheptulose 7-phosphate 1-phosphotransferase | ITP + Sedoheptulose7-phosphate → IDP + Sedoheptulose 1,7-bisphosphate | cytosol | 2.7.1.11 | - | -
rxn06239: N-Acylneuraminate 9-phosphate pyruvate-lyase | H2O + Phosphoenolpyruvate + N-Acyl-D-mannosamine 6-phosphate → Phosphate + H+ + N-Acylneuraminate 9-phosphate | cytosol | 2.5.1.57 | - | -
rxn00556: UTP:D-fructose-6-phosphate 1-phosphotransferase | UTP + D-fructose-6-phosphate → UDP + D-fructose-1,6-bisphosphate | cytosol | 2.7.1.11 | - | -
rxn01347: UTP:Sedoheptulose 7-phosphate 1-phosphotransferase | UTP + Sedoheptulose7-phosphate → UDP + Sedoheptulose 1,7-bisphosphate | cytosol | 2.7.1.11 | - | -
rxn09486: UDP-N-acetylglucosamine diphosphorylase | UTP + N-Acetyl-D-glucosamine1-phosphate ⇌ PPi + UDP-N-acetyl-D-galactosamine | cytosol | 2.7.7.23 | - | -
rxn06741: UDP-N-acetyl-D-galactosamine:D-glucuronyl-N-acetyl-1,3-beta-D- | UDP-N-acetyl-D-galactosamine + D-Glucuronyl-N-acetyl-1,3-beta-D-galactosaminylproteoglycan ⇌ UDP + N-Acetyl-beta-D-galactosaminyl-1,4-beta-D-glucuronyl-N-acetyl-1,3- beta-D-galactosaminylproteoglycan | cytosol | 2.4.1.175 | - | -
rxn09340: UDP-N-acetyl-D-galactosamine pyrophosphohydrolase (periplasm) | H2O + UDP-N-acetyl-D-galactosamine → UMP + N-Acetyl-D-galactosamine 1-phosphate | cytosol | 3.6.1.45 | - | -
rxn03902: UDPMurAc(oyl-L-Ala-D-gamma-Glu-L-Lys-D-Ala-D-Ala):undecaprenyl- | Undecaprenylphosphate + UDP-N-acetylmuramoyl-L-alanyl-D-glutamyl-L-lysyl-D-alanyl-D-alanine ⇌ UMP + N-acetylmuramoyl-L-alanyl-D-glutamyl-L-lysyl-D-alanyl-D-alanine-diphosphoundecaprenol | cytosol | 2.7.8.13 | - | -
rxn03405: UDP-N-acetylglucosamine-N-acetylmuramyl-(pentapeptide)pyrophosphoryl-undecaprenol N-acetylglucosamine transferase | UDP-N-acetylglucosamine + N-acetylmuramoyl-L-alanyl-D-glutamyl-L-lysyl-D-alanyl-D-alanine-diphosphoundecaprenol ⇌ UDP + Undecaprenyl-diphospho-N-acetylmuramoyl-(N-acetylglucosamine)-L-alanyl-D-glutamyl-L-lysyl-D-alanyl-D-alanine | cytosol | 2.4.1.227 | - | -
rxn03406: Undecaprenyl-diphospho-N-acetylmuramoyl-(N-acetylglucosamine)- | ATP + NH3 + Undecaprenyl-diphospho-N-acetylmuramoyl-(N-acetylglucosamine)-L-alanyl-D-glutamyl-L-lysyl-D-alanyl-D-alanine → ADP + Phosphate + H+ + Undecaprenyl-diphospho-N-acetylmuramoyl-(N-acetylglucosamine)-L-alanyl-D-glutaminyl-L-lysyl-D-alanyl-D-alanine | cytosol | 6.3.1.2 | - | -
rxn06836: L-Alanyl-tRNA:UDP-N-acetylmuramoyl-L-alanyl-D-glutamyl-L-lysyl-D- | Undecaprenyl-diphospho-N-acetylmuramoyl-(N-acetylglucosamine)-L-alanyl-D-glutaminyl-L-lysyl-D-alanyl-D-alanine + 5 Glycyl-tRNA(Gly) → 5 H+ + Undecaprenyl-diphospho-N-acetylmuramoyl-(N-acetylglucosamine)-L- alanyl-D-glutaminyl-L-lysyl-(glycyl)5-D-alanyl-D-alanine + 5 tRNA(Gly) | cytosol | 2.3.2.10 | - | -
rxn06837: L-Alanyl-tRNA:UDP-N-acetylmuramoyl-L-alanyl-D-glutamyl-L-lysyl-D- | 4 H+ + Undecaprenyl-diphospho-N-acetylmuramoyl-(N-acetylglucosamine)-L- alanyl-D-isoglutaminyl-L-lysyl-(glycyl)5-D-alanyl-D-alanine + 5 tRNA(Gly) → Undecaprenyl-diphospho-N-acetylmuramoyl-(N-acetylglucosamine)-L-alanyl-D-isoglutaminyl-L-lysyl-D-alanyl-D-alanine + 5 Glycyl-tRNA(Gly) | cytosol | 2.3.2.10 | - | -
rxn06838: L-Alanyl-tRNA:UDP-N-acetylmuramoyl-L-alanyl-D-glutamyl-L-lysyl-D- | Undecaprenyl-diphospho-N-acetylmuramoyl-(N-acetylglucosamine)-L-alanyl-D-glutaminyl-meso-2,6-diaminopimeloyl-D-alanyl-D-alanine + 5 Glycyl-tRNA(Gly) → 5 H+ + Undecaprenyl-diphospho-N-acetylmuramoyl-(N-acetylglucosamine)-L- alanyl-D-glutaminyl-meso-2,6-diaminopimeloyl-(glycyl)5-D-alanyl-D- alanine + 5 tRNA(Gly) | cytosol | 2.3.2.10 | - | -
rxn08035: N-acetyl-D-galactosamine 1-phosphatase (periplasm) | H2O + N-Acetyl-D-galactosamine 1-phosphate → Phosphate + H+ + N-Acetyl-D-chondrosamine | cytosol | 3.1.3.10 | - | -
rxn00554: CTP:D-fructose-6-phosphate 1-phosphotransferase | CTP + D-fructose-6-phosphate → CDP + D-fructose-1,6-bisphosphate | cytosol | 2.7.1.11 | - | -
rxn01346: CTP:Sedoheptulose 7-phosphate 1-phosphotransferase | CTP + Sedoheptulose7-phosphate → CDP + Sedoheptulose 1,7-bisphosphate | cytosol | 2.7.1.11 | - | -
rxn01892: CTP:N-acylneuraminate cytidylyltransferase | CTP + N-Acylneuraminate → PPi + CMP-N-acylneuraminate | cytosol | 2.7.7.43 | - | -
rxn08306: CDP-diacylglycerol synthetase (n-C12:0) | CTP + 1,2-didodecanoyl-sn-glycerol 3-phosphate ⇌ PPi + CDP-1,2-didodecanoylglycerol | cytosol | 2.7.7.41 | - | -
rxn09108: Phosphatidylglycerol synthase (n-C12:0) | Glycerol-3-phosphate + CDP-1,2-didodecanoylglycerol ⇌ CMP + Phosphatidylglycerophosphate didodecanoyl | cytosol | 2.7.8.5 | - | -
rxn09101: phosphatidylglycerol phosphate phosphatase (n-C14:0) | H2O + Phosphatidylglycerophosphate didodecanoyl → Phosphate + H+ + Phosphatidylglycerol didodecanoyl | cytosol | 3.1.3.27 | - | -
rxn09205: Phosphatidylserine syntase (n-C12:0) | L-Serine + CDP-1,2-didodecanoylglycerol → CMP + H+ + phosphatidylserine didodecanoyl | cytosol | 2.7.8.8 | - | -
rxn09197: Phosphatidylserine decarboxylase (n-C12:0) | 2 H+ + phosphatidylserine didodecanoyl ⇌ CO2 + phosphatidylethanolamine didodecanoyl | cytosol | 4.1.1.65 | - | -
rxn08307: CDP-diacylglycerol synthetase (n-C14:0) | CTP + 1,2-ditetradecanoyl-sn-glycerol 3-phosphate ⇌ PPi + CDP-1,2-ditetradecanoylglycerol | cytosol | 2.7.7.41 | - | -
rxn09109: Phosphatidylglycerol synthase (n-C14:0) | Glycerol-3-phosphate + CDP-1,2-ditetradecanoylglycerol ⇌ CMP + Phosphatidylglycerophosphate ditetradecanoyl | cytosol | 2.7.8.5 | - | -
rxn09102: phosphatidylglycerol phosphate phosphatase (n-C14:0) | H2O + Phosphatidylglycerophosphate ditetradecanoyl → Phosphate + H+ + Phosphatidylglycerol ditetradecanoyl | cytosol | 3.1.3.27 | - | -
rxn09206: Phosphatidylserine syntase (n-C14:0) | L-Serine + CDP-1,2-ditetradecanoylglycerol → CMP + H+ + phosphatidylserine ditetradecanoyl | cytosol | 2.7.8.8 | - | -
rxn09198: Phosphatidylserine decarboxylase (n-C14:0) | 2 H+ + phosphatidylserine ditetradecanoyl ⇌ CO2 + phosphatidylethanolamine ditetradecanoyl | cytosol | 4.1.1.65 | - | -
rxn08308: CDP-diacylglycerol synthetase (n-C14:1) | CTP + 1,2-ditetradec-7-enoyl-sn-glycerol 3-phosphate ⇌ PPi + CDP-1,2-ditetradec-7-enoylglycerol | cytosol | 2.7.7.41 | - | -
rxn09110: Phosphatidylglycerol synthase (n-C14:1) | Glycerol-3-phosphate + CDP-1,2-ditetradec-7-enoylglycerol ⇌ CMP + Phosphatidylglycerophosphate ditetradec-7-enoyl | cytosol | 2.7.8.5 | - | -
rxn09103: phosphatidylglycerol phosphate phosphatase (n-C14:1) | H2O + Phosphatidylglycerophosphate ditetradec-7-enoyl → Phosphate + H+ + Phosphatidylglycerol ditetradec-7-enoyl | cytosol | 3.1.3.27 | - | -
rxn09207: Phosphatidylserine syntase (n-C14:1) | L-Serine + CDP-1,2-ditetradec-7-enoylglycerol → CMP + H+ + phosphatidylserine ditetradec-7-enoyl | cytosol | 2.7.8.8 | - | -
rxn09199: Phosphatidylserine decarboxylase (n-C14:1) | 2 H+ + phosphatidylserine ditetradec-7-enoyl ⇌ CO2 + phosphatidylethanolamine ditetradec-7-enoyl | cytosol | 4.1.1.65 | - | -
rxn08309: CDP-diacylglycerol synthetase (n-C16:0) | CTP + 1,2-dihexadecanoyl-sn-glycerol 3-phosphate ⇌ PPi + CDP-1,2-dihexadecanoylglycerol | cytosol | 2.7.7.41 | - | -
rxn09111: Phosphatidylglycerol synthase (n-C16:0) | Glycerol-3-phosphate + CDP-1,2-dihexadecanoylglycerol → CMP + Phosphatidylglycerophosphate dihexadecanoyl | cytosol | 2.7.8.5 | - | -
rxn09104: phosphatidylglycerol phosphate phosphatase (n-C16:0) | H2O + Phosphatidylglycerophosphate dihexadecanoyl → Phosphate + H+ + Phosphatidylglycerol dihexadecanoyl | cytosol | 3.1.3.27 | - | -
rxn09208: Phosphatidylserine syntase (n-C16:0) | L-Serine + CDP-1,2-dihexadecanoylglycerol → CMP + H+ + phosphatidylserine dihexadecanoyl | cytosol | 2.7.8.8 | - | -
rxn09200: Phosphatidylserine decarboxylase (n-C16:0) | 2 H+ + phosphatidylserine dihexadecanoyl ⇌ CO2 + phosphatidylethanolamine dihexadecanoyl | cytosol | 4.1.1.65 | - | -
rxn08310: CDP-diacylglycerol synthetase (n-C16:1) | CTP + 1,2-dihexadec-9-enoyl-sn-glycerol 3-phosphate ⇌ PPi + CDP-1,2-dihexadec-9-enoylglycerol | cytosol | 2.7.7.41 | - | -
rxn09112: Phosphatidylglycerol synthase (n-C16:1) | Glycerol-3-phosphate + CDP-1,2-dihexadec-9-enoylglycerol ⇌ CMP + Phosphatidylglycerophosphate dihexadec-9-enoyl | cytosol | 2.7.8.5 | - | -
rxn09105: phosphatidylglycerol phosphate phosphatase (n-C16:1) | H2O + Phosphatidylglycerophosphate dihexadec-9-enoyl → Phosphate + H+ + Phosphatidylglycerol dihexadec-9-enoyl | cytosol | 3.1.3.27 | - | -
rxn09209: Phosphatidylserine syntase (n-C16:1) | L-Serine + CDP-1,2-dihexadec-9-enoylglycerol → CMP + H+ + phosphatidylserine dihexadec-9-enoyl | cytosol | 2.7.8.8 | - | -